One subsystem of reduced_model_S15 (LewisLabUCSD/iCHO3K), a genome-scale metabolic model of an organism or community that the file does not name: 49 reactions and 12 genes.

1. Formiminotetrahydrofolate Cyclodeaminase (Ec 4.3.1.4)
   2 proton + 5-formiminotetrahydrofolate ⇌ ammonium + 5,10-methenyltetrahydrofolate  (cytosol)
   Genes: Ftcd

2. methenyltetrahydrofolate cyclohydrolase, EC 1.5.1.15, 3.5.4.9
   h2o + 5,10-methenyltetrahydrofolate ⇌ proton + 10-formyltetrahydrofolate  (cytosol)
   Genes: Mthfd1

3. folylpolyglutamate synthetase (10fthf)
   4 atp c10h12n5o13p3 + 4 l-glutamate(1-) + 10-formyltetrahydrofolate → 4 proton + 4 phosphate + 4 adp c10h12n5o10p2 + 10-formyltetrahydrofolate-[glu](5)  (cytosol)
   Genes: Fpgs

4. folylpolyglutamate synthetase (10fthf)
   atp c10h12n5o13p3 + l-glutamate(1-) + 10-formyltetrahydrofolate-[glu](5) → proton + phosphate + adp c10h12n5o10p2 + 10-formyltetrahydrofolate-[glu](6)  (cytosol)
   Genes: Fpgs

5. folylpolyglutamate synthetase (10fthf)
   atp c10h12n5o13p3 + l-glutamate(1-) + 10-formyltetrahydrofolate-[glu](6) → proton + phosphate + adp c10h12n5o10p2 + 10-formyltetrahydrofolate-[glu](7)  (cytosol)
   Genes: Fpgs

6. methylenetetrahydrofolate dehydrogenase (NADP), EC 1.5.1.5
   nicotinamide adenine dinucleotide phosphate + 5,10-methylenetetrahydrofolate ⇌ nicotinamide adenine dinucleotide phosphate - reduced + 5,10-methenyltetrahydrofolate  (cytosol)
   Genes: Mthfd1

7. methylenetetrahydrofolate dehydrogenase (NAD), EC 1.5.1.15
   nicotinamide adenine dinucleotide + 5,10-methylenetetrahydrofolate ⇌ nicotinamide adenine dinucleotide - reduced + 5,10-methenyltetrahydrofolate  (cytosol)
   Genes: Mthfd2 or Mthfd1l or LOC100760811

8. 5-formethyltetrahydrofolate cyclo-ligase, EC 6.3.3.2
   atp c10h12n5o13p3 + 5-formyltetrahydrofolate → phosphate + adp c10h12n5o10p2 + 5,10-methenyltetrahydrofolate  (cytosol)
   Genes: Mthfs

9. Gamma-glutamyl hydrolase (10FTHF7GLU), extracellular
   h2o + 10-formyltetrahydrofolate-[glu](7) → l-glutamate(1-) + 10-formyltetrahydrofolate-[glu](6)  (extracellular space)
   Genes: Ggh

10. Gamma-glutamyl hydrolase (10FTHF6GLU), extracellular
   h2o + 10-formyltetrahydrofolate-[glu](6) → l-glutamate(1-) + 10-formyltetrahydrofolate-[glu](5)  (extracellular space)
   Genes: Ggh

11. Gamma-glutamyl hydrolase (10FTHF5GLU), extracellular
   4 h2o + 10-formyltetrahydrofolate-[glu](5) → 4 l-glutamate(1-) + 10-formyltetrahydrofolate  (extracellular space)
   Genes: Ggh

12. Gamma-glutamyl hydrolase (10FTHF7GLU), lysosomal
   h2o + 10-formyltetrahydrofolate-[glu](7) → l-glutamate(1-) + 10-formyltetrahydrofolate-[glu](6)  (lysosome)
   Genes: Ggh

13. Gamma-glutamyl hydrolase (10FTHF6GLU), lysosomal
   h2o + 10-formyltetrahydrofolate-[glu](6) → l-glutamate(1-) + 10-formyltetrahydrofolate-[glu](5)  (lysosome)
   Genes: Ggh

14. Gamma-glutamyl hydrolase (10FTHF5GLU), lysosomal
   4 h2o + 10-formyltetrahydrofolate-[glu](5) → 4 l-glutamate(1-) + 10-formyltetrahydrofolate  (lysosome)
   Genes: Ggh

15. Gamma-glutamyl hydrolase (7DHF), extracellular
   h2o + heptaglutamyl folate (dhf) → l-glutamate(1-) + haxglutamyl folate (dhf)  (extracellular space)
   Genes: Ggh

16. Gamma-glutamyl hydrolase (6DHF), extracellular
   h2o + haxglutamyl folate (dhf) → l-glutamate(1-) + pentaglutamyl folate (dhf)  (extracellular space)
   Genes: Ggh

17. Gamma-glutamyl hydrolase (5DHF), extracellular
   4 h2o + pentaglutamyl folate (dhf) → 4 l-glutamate(1-) + 7,8-dihydrofolate  (extracellular space)
   Genes: Ggh

18. Gamma-glutamyl hydrolase (7DHF), lysosomal
   h2o + heptaglutamyl folate (dhf) → l-glutamate(1-) + haxglutamyl folate (dhf)  (lysosome)
   Genes: Ggh

19. Gamma-glutamyl hydrolase (6DHF), lysosomal
   h2o + haxglutamyl folate (dhf) → l-glutamate(1-) + pentaglutamyl folate (dhf)  (lysosome)
   Genes: Ggh

20. Gamma-glutamyl hydrolase (5DHF), lysosomal
   4 h2o + pentaglutamyl folate (dhf) → 4 l-glutamate(1-) + 7,8-dihydrofolate  (lysosome)
   Genes: Ggh

21. Gamma-glutamyl hydrolase (7THF), extracellular
   h2o + heptaglutamyl folate (thf) → l-glutamate(1-) + hexaglutamyl folate (thf)  (extracellular space)
   Genes: Ggh

22. Gamma-glutamyl hydrolase (6THF), extracellular
   h2o + hexaglutamyl folate (thf) → l-glutamate(1-) + pentaglutamyl folate (thf)  (extracellular space)
   Genes: Ggh

23. Gamma-glutamyl hydrolase (5THF), extracellular
   4 h2o + pentaglutamyl folate (thf) → 4 l-glutamate(1-) + 5,6,7,8-tetrahydrofolate  (extracellular space)
   Genes: Ggh

24. Gamma-glutamyl hydrolase (7THF), lysosomal
   h2o + heptaglutamyl folate (thf) → l-glutamate(1-) + hexaglutamyl folate (thf)  (lysosome)
   Genes: Ggh

25. Gamma-glutamyl hydrolase (6THF), lysosomal
   h2o + hexaglutamyl folate (thf) → l-glutamate(1-) + pentaglutamyl folate (thf)  (lysosome)
   Genes: Ggh

26. Gamma-glutamyl hydrolase (5THF), lysosomal
   4 h2o + pentaglutamyl folate (thf) → 4 l-glutamate(1-) + 5,6,7,8-tetrahydrofolate  (lysosome)
   Genes: Ggh

27. methylenetetrahydrofolate dehydrogenase (NAD), mitochondrial, EC 1.5.1.15
   nicotinamide adenine dinucleotide + 5,10-methylenetetrahydrofolate ⇌ nicotinamide adenine dinucleotide - reduced + 5,10-methenyltetrahydrofolate  (mitochondrion)
   Genes: Mthfd2 or LOC100760811

28. methenyltetrahydrifikate cyclohydrolase, mitochondrial, EC 1.5.1.15, 3.5.4.9
   h2o + 5,10-methenyltetrahydrofolate ⇌ proton + 10-formyltetrahydrofolate  (mitochondrion)
   Genes: Mthfd2 or Mthfd1l or LOC100760811

29. formyltetrahydrofolate dehydrogenase, mitochondrial
   h2o + nicotinamide adenine dinucleotide phosphate + 10-formyltetrahydrofolate → proton + co2 + nicotinamide adenine dinucleotide phosphate - reduced + 5,6,7,8-tetrahydrofolate  (mitochondrion)
   Genes: Aldh1l2

30. dihydrofolate reductase, mitochondrial
   proton + nicotinamide adenine dinucleotide phosphate - reduced + 7,8-dihydrofolate ⇌ nicotinamide adenine dinucleotide phosphate + 5,6,7,8-tetrahydrofolate  (mitochondrion)
   Genes: Dhfr

31. dihydrofolate reductase, NAD
   proton + nicotinamide adenine dinucleotide - reduced + 7,8-dihydrofolate ⇌ nicotinamide adenine dinucleotide + 5,6,7,8-tetrahydrofolate  (mitochondrion)
   Genes: Dhfr

32. formate-tetrahydrofolate ligase, mitochondrial
   atp c10h12n5o13p3 + 5,6,7,8-tetrahydrofolate + formate → adp c10h12n5o10p2 + phosphate + 10-formyltetrahydrofolate  (mitochondrion)
   Genes: Mthfd1l

33. methylenetetrahydrofolate dehydrogenase (NADP), mitochondrial, EC 1.5.1.5
   nicotinamide adenine dinucleotide phosphate + 5,10-methylenetetrahydrofolate ⇌ nicotinamide adenine dinucleotide phosphate - reduced + 5,10-methenyltetrahydrofolate  (mitochondrion)
   Genes: Mthfd2 or Mthfd1l or LOC100760811

34. S-Aminomethyldihydrolipoylprotein:(6S)-tetrahydrofolate aminomethyltransferase (ammonia-forming) One carbon pool by folate EC:2.1.2.10
   h2o + 5,10-methenyltetrahydrofolate → proton + 5-formyltetrahydrofolate  (mitochondrion)
   Genes: Amt

35. 5-Formyltetrahydrofolate cyclo-ligase (ADP-forming) One carbon pool by folate EC:6.3.3.2
   atp c10h12n5o13p3 + 5-formyltetrahydrofolate → adp c10h12n5o10p2 + phosphate + 5,10-methenyltetrahydrofolate  (mitochondrion)
   Genes: Mthfs

36. Dihydrofolate:NADP+ oxidoreductase One carbon pool by folate / Folate biosynthesis EC:1.5.1.3
   nicotinamide adenine dinucleotide phosphate - reduced + folate → nicotinamide adenine dinucleotide phosphate + 7,8-dihydrofolate  (mitochondrion)
   Genes: Dhfr

37. dihydrofolate reductase, EC 1.5.1.3
   proton + nicotinamide adenine dinucleotide phosphate - reduced + 7,8-dihydrofolate ⇌ nicotinamide adenine dinucleotide phosphate + 5,6,7,8-tetrahydrofolate  (cytosol)
   Genes: Dhfr

38. folylpolyglutamate synthetase
   4 atp c10h12n5o13p3 + 4 l-glutamate(1-) + 5,6,7,8-tetrahydrofolate → 4 proton + 4 phosphate + 4 adp c10h12n5o10p2 + pentaglutamyl folate (thf)  (cytosol)
   Genes: Fpgs

39. folylpolyglutamate synthetase
   atp c10h12n5o13p3 + l-glutamate(1-) + pentaglutamyl folate (thf) → proton + phosphate + adp c10h12n5o10p2 + hexaglutamyl folate (thf)  (cytosol)
   Genes: Fpgs

40. folylpolyglutamate synthetase
   atp c10h12n5o13p3 + l-glutamate(1-) + hexaglutamyl folate (thf) → proton + phosphate + adp c10h12n5o10p2 + heptaglutamyl folate (thf)  (cytosol)
   Genes: Fpgs

41. Formate-tetrahydrofolate ligase
   atp c10h12n5o13p3 + formate + 5,6,7,8-tetrahydrofolate → phosphate + adp c10h12n5o10p2 + 10-formyltetrahydrofolate  (cytosol)
   Genes: Mthfd1

42. 5,6,7,8-Tetrahydrofolate:NAD+ oxidoreductase One carbon pool by folate EC:1.5.1.3
   proton + nicotinamide adenine dinucleotide - reduced + 7,8-dihydrofolate → nicotinamide adenine dinucleotide + 5,6,7,8-tetrahydrofolate  (cytosol)
   Genes: Dhfr

43. folate reductase, EC 1.5.1.3
   nicotinamide adenine dinucleotide phosphate - reduced + folate → nicotinamide adenine dinucleotide phosphate + 7,8-dihydrofolate  (cytosol)
   Genes: Dhfr

44. folylpolyglutamate synthetase (DHF)
   4 atp c10h12n5o13p3 + 4 l-glutamate(1-) + 7,8-dihydrofolate → 4 proton + 4 phosphate + 4 adp c10h12n5o10p2 + pentaglutamyl folate (dhf)  (cytosol)
   Genes: Fpgs

45. folylpolyglutamate synthetase (DHF)
   atp c10h12n5o13p3 + l-glutamate(1-) + pentaglutamyl folate (dhf) → proton + phosphate + adp c10h12n5o10p2 + haxglutamyl folate (dhf)  (cytosol)
   Genes: Fpgs

46. folylpolyglutamate synthetase (DHF)
   atp c10h12n5o13p3 + l-glutamate(1-) + haxglutamyl folate (dhf) → proton + phosphate + adp c10h12n5o10p2 + heptaglutamyl folate (dhf)  (cytosol)
   Genes: Fpgs

47. Dihydrofolate:NAD+ oxidoreductase Folate biosynthesis EC:1.5.1.3
   nicotinamide adenine dinucleotide + 7,8-dihydrofolate ⇌ nicotinamide adenine dinucleotide - reduced + folate  (cytosol)
   Genes: Dhfr

48. 5,10-methylenetetrahydrofolatereductase (NADPH), EC 1.5.1.20
   2 proton + nicotinamide adenine dinucleotide phosphate - reduced + 5,10-methylenetetrahydrofolate → nicotinamide adenine dinucleotide phosphate + 5-methyltetrahydrofolate  (cytosol)
   Genes: Mthfr

49. 5-methyltetrahydrofolate:NAD+ oxidoreductase One carbon pool by folate / Methane metabolism EC:1.5.1.20
   nicotinamide adenine dinucleotide + 5-methyltetrahydrofolate ⇌ 2 proton + nicotinamide adenine dinucleotide - reduced + 5,10-methylenetetrahydrofolate  (cytosol)
   Genes: Mthfr

Genes: Ftcd, Dhfr, Aldh1l2, Fpgs, Mthfs, Mthfd1, Mthfd1l, Ggh, Mthfd2, LOC100760811, Mthfr, Amt

Subsystem: FOLATE METABOLISM